Cardiolipin Biosynthesis CL(a-13:0/i-21:0/i-13:0/i-16:0)[rac] (SMP0482138)

Organism: Homo sapiens
Category: Metabolite Pathway / Metabolic

Reactions among these elements
1. Dihydroxyacetone phosphate + NADH => Glycerol 3-phosphate + NAD; catalyst: Glycerol-3-phosphate dehydrogenase [NAD(+)], cytoplasmic (GPD1)
2. Anteisotridecanoyl-CoA + Glycerol 3-phosphate => Coenzyme A + LysoPA(a-13:0/0:0); catalyst: Glycerol-3-phosphate acyltransferase (GPAM)
3. LysoPA(a-13:0/0:0) + Isoheneicosanoyl-CoA => PA(a-13:0/i-21:0) + Coenzyme A; catalyst: 1-Acyl-sn-glycerol-3-phosphate acyltransferase epsilon (AGPAT5)
4. Cytidine triphosphate + PA(a-13:0/i-21:0) => Pyrophosphate + CDP-DG(a-13:0/i-21:0); catalyst: Phosphatidate cytidylyltransferase 2 (CDS2)
5. CDP-DG(a-13:0/i-21:0) + Glycerol 3-phosphate => PGP(a-13:0/i-21:0) + Cytidine monophosphate; catalyst: CDP-diacylglycerol--glycerol-3-phosphate 3-phosphatidyltransferase, mitochondrial (PGS1)

Proteins
Glycerol-3-phosphate dehydrogenase [NAD(+)], cytoplasmic (GPD1, P21695); 1-Acyl-sn-glycerol-3-phosphate acyltransferase epsilon (AGPAT5, Q9NUQ2); Phosphatidate cytidylyltransferase 2 (CDS2, O95674); CDP-diacylglycerol--glycerol-3-phosphate 3-phosphatidyltransferase, mitochondrial (PGS1, Q32NB8); Phosphatidylglycerophosphatase and protein-tyrosine phosphatase 1 (PTPMT1, Q8WUK0); Cardiolipin synthase (CRLS1, Q9UJA2); Glycerol-3-phosphate acyltransferase

Genes in the diagram
GPAM

Metabolites
Anteisotridecanoyl-CoA; CDP-DG(a-13:0/i-21:0); CDP-DG(i-13:0/i-16:0); Coenzyme A; Cytidine monophosphate; Cytidine triphosphate; Dihydroxyacetone phosphate; Glycerol 3-phosphate; Hydrogen Ion; Isoheneicosanoyl-CoA; LysoPA(a-13:0/0:0); NAD; NADH; PA(a-13:0/i-21:0); PG(16:0/16:0); PGP(a-13:0/i-21:0); Phosphate; Pyrophosphate; Water

Description
Cardiolipin (CL) is an important component of the inner mitochondrial membrane where it constitutes about 20% of the total lipid composition. It is essential for the optimal function of numerous enzymes that are involved in mitochondrial energy metabolism (Wikipedia). Cardiolipin biosynthesis occurs mainly in the mitochondria, but there also exists an alternative synthesis route for CDP-diacylglycerol that takes place in the endoplasmic reticulum. This second route may supplement this pathway. All membrane-localized enzymes are coloured dark green in the image. First, dihydroxyacetone phosphate (or glycerone phosphate) from glycolysis is used by the cytosolic enzyme glycerol-3-phosphate dehydrogenase [NAD(+)] to synthesize sn-glycerol 3-phosphate. Second, the mitochondrial outer membrane enzyme glycerol-3-phosphate acyltransferase esterifies an acyl-group to the sn-1 position of sn-glycerol 3-phosphate to form 1-acyl-sn-glycerol 3-phosphate (lysophosphatidic acid or LPA). Third, the enzyme 1-acyl-sn-glycerol-3-phosphate acyltransferase converts LPA into phosphatidic acid (PA or 1,2-diacyl-sn-glycerol 3-phosphate) by esterifying an acyl-group to the sn-2 position of the glycerol backbone. PA is then transferred to the inner mitochondrial membrane to continue cardiolipin synthesis. Fourth, magnesium-dependent phosphatidate cytidylyltransferase catalyzes the conversion of PA into CDP-diacylglycerol. Fifth, CDP-diacylglycerol--glycerol-3-phosphate 3-phosphatidyltransferase synthesizes phosphatidylglycerophosphate (PGP). Sixth, phosphatidylglycerophosphatase and protein-tyrosine phosphatase dephosphorylates PGP to form phosphatidylglycerol (PG). Last, cardiolipin synthase catalyzes the synthesis of cardiolipin by transferring a phosphatidyl group from a second CDP-diacylglycerol to PG. It requires a divalent metal cation cofactor.

References
PMID 16678169, PMID 21173190, PMID 22409430, PMID 16460752, PMID 18238778, PMID 24549054, PMID 7772607, PMID 14702039, PMID 17974005